1496.6001.PATRIC.KEGGprot.bhi (csbl/cdifficile_diet_interactions), a genome-scale metabolic model of an organism or community that the file does not name: subsystems with one or two reactions
The model file names no subsystems; reactions are grouped by the subsystem or pathway that their identifiers have in BiGG, VMH, KEGG or MetaCyc, so a group may be only a fragment of its pathway.
Gene identifiers with a prefix, such as pdc:CDIF630_03312, appear to be sequence matches in KEGG and can belong to other species.

superpathway of (Kdo)2-lipid A biosynthesis
- D-Ribulose5-phosphate <-> D-Arabinose5-phosphate in the cytosol. D-Arabinose-5-Phosphate Aldose-Ketose-Isomerase (EC 5.3.1.13), encoded by pdc:CDIF630_03312 or ncb:C0V82_16690 or pdc:CDIF630_03951.

nylon-6 oligomer degradation
- N-(6-Aminohexanoyl)-6-aminohexanoate + H2O <-> 2 Epsilcapramine in the cytosol. N-(6-Aminohexanoyl)-6-aminohexanoate amidohydrolase (EC 3.5.1.46), encoded by arr:ARUE_c40930.

molybdenum cofactor biosynthesis
- Molybdopterin + ATP <-> 5'-O-{[({[(5aR,8R,9aR)-2-amino-4-oxo-6-sulfanyl-7-sulfido-3,5,5a,8,9a,10-hexahydro-4H-pyrano[3,2-g]pteridin-8-yl]methoxy}phosphinato)oxy]phosphinato}adenosine + PPi in the cytosol. ATP:molybdopterin adenylyltransferase (EC 2.7.7.75), encoded by psub:Pelsub_P1356 or pdc:CDIF630_01900.
- Molybdate + 5'-O-{[({[(5aR,8R,9aR)-2-amino-4-oxo-6-sulfanyl-7-sulfido-3,5,5a,8,9a,10-hexahydro-4H-pyrano[3,2-g]pteridin-8-yl]methoxy}phosphinato)oxy]phosphinato}adenosine + H+ <-> Mo-molybdopterin + H2O + AMP in the cytosol. Adenylyl-Molybdopterin:Molybdate Molybdate Transferase (Amp-Forming) (EC 2.10.1.1), encoded by lxl:KDY119_02433 or cdf:CD630_10810 or iva:Isova_2221 or aai:AARI_04680 or vsh:BSZ05_14525 or dde:Dde_3228.

Phosphonate and phosphinate metabolism
- Ciliatine + Pyruvate <-> Phosphonoacetaldehyde + L-Alanine in the cytosol. (2-Aminoethyl)phosphonate:pyruvate aminotransferase (EC 2.6.1.37), encoded by cdf:CD630_07400.
- Phosphonoacetaldehyde + H2O -> Phosphate + H+ + Acetaldehyde in the cytosol. 2-Phosphonoacetaldehyde phosphonohydrolase (EC 3.11.1.1), encoded by cdc:CD196_2693.

trehalose degradation I (low osmolarity)
- H2O + Trehalose 6-phosphate <-> beta-D-Glucose + beta-D-Glucose 6-phosphate in the cytosol. R06113 (EC 3.2.1.122, 3.2.1.93), encoded by cdf:CD630_30600 or pdc:CDIF630_01494 or elp:P12B_c3817 or cdf:CD630_30910 or cdf:CD630_25090 or cdf:CD630_08640.

Biosynthesis of ansamycins
- ribose-5-phosphate + Aminofructose 6-phosphate <-> Iminoerythrose 4-phosphate + Sedoheptulose7-phosphate in the cytosol. 1-deoxy-1-imino-D-erythrose 4-phosphate synthase (EC 2.2.1.1), encoded by apv:Apar_0129 or rfa:A3L23_04943 or cdf:CD630_34600 or cdf:CD630_23210 or cdf:CD630_34590 or cdf:CD630_23220.

Carbon fixation in photosynthetic organisms
- D-fructose-6-phosphate + Glyceraldehyde3-phosphate <-> D-Erythrose4-phosphate + D-Xylulose5-phosphate in the cytosol. Transketolase, Putative (EC 2.2.1.1), encoded by apv:Apar_0129 or rfa:A3L23_04943 or cdf:CD630_34600 or cdf:CD630_23210 or cdf:CD630_34590 or cdf:CD630_23220.
- Glycerone-phosphate + D-Erythrose4-phosphate <-> Sedoheptulose 1,7-bisphosphate in the cytosol. Sedoheptulose 1,7-Bisphosphate D-Glyceraldehyde-3-Phosphate-Lyase (EC 4.1.2.-, 4.1.2.13), encoded by cdc:CD196_2932 or cdc:CD196_0388.

cyanate degradation
- H+ + H2CO3 <-> H2O + CO2 in the cytosol. Carbonic acid hydro-lyase (EC 4.2.1.1), encoded by aza:AZKH_0511 or cdf:CD630_22130.

Caprolactam degradation
- 2-Oxepanone + H2O -> 6-Hydroxyhexanoate + H+ in the cytosol. epsilon-Caprolactone lactonohydrolase (EC 3.1.1.-, 3.1.1.17), encoded by lmoi:VV02_16325 or kphy:AOZ06_24390.
- N-Cyclohexylformamide + H+ <-> Cyclohexyl isocyanide + H2O in the cytosol. N-cyclohexylformamide hydro-lyase (EC 4.2.1.103), encoded by mey:TM49_15320 or tgr:Tgr7_1680.

glycerol degradation V
- Glycerone + Phosphoenolpyruvate -> Pyruvate + Glycerone-phosphate in the cytosol. Phosphoenolpyruvate:glycerone phosphotransferase (EC 2.7.1.121), encoded by aua:M673_19535 or alf:CFBP5473_16445 or mant:BHD05_11420.

Fatty acid elongation
- Palmitoyl-CoA + H2O -> Palmitate + CoA + H+ in the cytosol. Palmitoyl-Coa Deacylase (EC 3.1.2.2, 3.1.2.22), encoded by hhy:Halhy_3688 or rst:ATY39_10555.
- Acetyl-CoA + Butyryl-CoA <-> 3-Oxohexanoyl-CoA + CoA in the cytosol. Acetyl-Coa C-Acyltransferase, Putative / 3-Ketoacyl-Coa Thiolase, Putative (EC 2.3.1.16, 2.3.1.9), encoded by cdf:CD630_29700 or cdc:CD196_2517 or cdf:CD630_10590.

Biosynthesis of siderophore group nonribosomal peptides
- Isochorismate + H2O <-> 2,3-Dihydroxy-2,3-dihydrobenzoate + Pyruvate in the cytosol. Isochorismate pyruvate-hydrolase (EC 3.3.2.1), encoded by thp:BG95_01290.
- Isochorismate -> SALC + Pyruvate in the cytosol. Isochorismate Pyruvate-Lyase (Salicylate-Forming) (EC 4.2.99.21), encoded by csb:CLSA_c16880.

S-methyl-5'-thioadenosine degradation III
- 5-Methylthioadenosine + H2O + H+ <-> 5'-Deoxy-5'-methylthioinosine + NH3 in the cytosol. S-Methyl-5'-Thioadenosine Amidohydrolase (EC 3.5.4.31), encoded by abao:BEQ56_08585 or cdf:CD630_27050 or cdf:CD630_20890 or cdf:CD630_20820 or barc:AOA65_0527.

Butirosin and neomycin biosynthesis
- FMNH2 + NAD <-> FMN + NADH + H+ in the cytosol. FMNH2:NAD+ oxidoreductase (EC 1.5.1.-, 1.5.1.29, 1.5.1.39), encoded by bay:RBAM_004110.
- NADPH + FMN + H+ <-> NADP + FMNH2 in the cytosol. FMN reductase (EC 1.5.1.-, 1.5.1.29, 1.5.1.38), encoded by bay:RBAM_004110 or bmur:ABE28_013650 or shv:AAT16_09605.

Naphthalene degradation
- (2-Naphthyl)methanol + NAD <-> 2-Naphthaldehyde + NADH + H+ in the cytosol. Alcohol:Nad+ Oxidoreductase (EC 1.1.1.1), encoded by pdc:CDIF630_03291 or pdc:CDIF630_03250 or cdf:CD630_03340 or toc:Toce_0214 or phy:AJ81_06075.
- 1-Naphthalenemethanol + NAD <-> 1-Naphthaldehyde + NADH + H+ in the cytosol. 1-Hydroxymethylnaphthalene:Nad+ Oxidoreductase (EC 1.1.1.1), encoded by pdc:CDIF630_03291 or pdc:CDIF630_03250 or cdf:CD630_03340 or toc:Toce_0214 or phy:AJ81_06075.

Ether lipid metabolism
- Plasmenylethanolamine + H2O <-> 2-Acyl-1-(1-alkenyl)-sn-glycero-3-phosphate + H+ + Aminoethanol in the cytosol. R07385 (EC 3.1.4.4), encoded by dex:HWD60_04795.

Biosynthesis of 12-, 14- and 16-membered macrolides
- dTDP-L-mycarose + Demethyllactenocin <-> Demethylmacrocin + dTDP in the cytosol. Dtdp-L-Mycarose:Demethyllactenocin 4'-O-Alpha-Mycarosyltransferase (EC 2.4.1.-), encoded by ag:AAD41824.

Metabolism of xenobiotics by cytochrome P450
- Chloral hydrate + NADH + H+ <-> Trichloroethanol + H2O + NAD in the cytosol. Trichloroethanol:NAD+ oxidoreductase (EC 1.1.1.1), encoded by toc:Toce_0214 or phy:AJ81_06075.

Retinol metabolism
- Retinol + NAD <-> Retinal + NADH + H+ in the cytosol. Retinol Dehydrogenase (EC 1.1.1.1, 1.1.1.105), encoded by toc:Toce_0214 or phy:AJ81_06075.

Sphingolipid metabolism
- Sulfatide + H2O <-> Cerebroside + Sulfate + H+ in the cytosol. Sulfatide sulfohydrolase (EC 3.1.6.1, 3.1.6.8), encoded by vir:X953_15095.
- Cerebroside + 5-acetamido-3,5-dideoxy-D-glycero-beta-D-galacto-non-2-ulopyranosonate <-> GM4 + H2O in the cytosol. Acylneuraminyl hydrolase (EC 3.2.1.18), encoded by tpyo:X956_00875.

Steroid hormone biosynthesis
- Estrone 3-sulfate + H2O -> Estrone + Sulfate + H+ in the cytosol. Estrone 3-sulfate sulfohydrolase (EC 3.1.6.1, 3.1.6.2), encoded by vir:X953_15095.

Arachidonic acid metabolism
- 15(S)-HPETE + 2 GSH -> 15(S)-HETE + H2O + Oxidized glutathione in the cytosol. Glutathione: 15-HPETE oxidoreductase (EC 1.11.1.9), encoded by hyh:D3Y59_01250.
- 5(S)-HPETE + 2 GSH -> 5-HETE + H2O + Oxidized glutathione in the cytosol. Glutathione: 5-HPETE oxidoreductase (EC 1.11.1.9), encoded by hyh:D3Y59_01250.

Tropane, piperidine and pyridine alkaloid biosynthesis
- (E)-Cinnamoyl-CoA + PLCT <-> (R)-Phenyllactyl-CoA + H+ + (E)-Cinnamate in the cytosol. (E)-cinnamoyl-CoA:(R)-phenyllactate CoA-transferase (EC 2.8.3.17), encoded by cby:CLM_3725 or piv:NCTC13079_00074.

Steroid degradation
- 1,4-Androstadiene-3,17-dione + NADH + O2 + H+ -> 9alpha-Hydroxyandrosta-1,4-diene-3,17-dione + H2O + NAD in the cytosol. Androsta-1,4-Diene-3,17-Dione,Nadh:Oxygen Oxidoreductase (9Alpha-Hydroxylating) (EC 1.14.13.142), encoded by gmr:GmarT_59890.

pyruvate fermentation to acetate and lactate I
- NAD + CoA + Pyruvate <-> NADH + CO2 + Acetyl-CoA in the cytosol. Pyruvate Dehydrogenase (EC 1.2.1.-, 1.2.1.M10, 1.2.4.1), encoded by cdc:CD196_0040 or cdf:CD630_07230 or cdf:CD630_00380 or lhf:JCM16775_0837 or lgo:JCM16774_1759.

superpathway of cytosolic glycolysis (plants), pyruvate dehydrogenase and TCA cycle
- NAD + CoA + 2-Oxoglutarate <-> NADH + CO2 + Succinyl-CoA in the cytosol. 2-Oxoglutarate dehydrogenase complex (EC 1.2.1.M9, 1.2.4.2, 1.8.1.4), encoded by cdc:CD196_0040 or cdf:CD630_07230.

enterobacterial common antigen biosynthesis
- UDP-N-acetylglucosamine + Undecaprenylphosphate <-> Undecaprenyl diphospho N-acetyl-glucosamine + UMP in the cytosol. Udp-N-Acetyl-D-Glucosamine:Undecaprenyl-Phosphate N-Acetyl-D-Glucosamine Phosphotransferase (EC 2.7.8.33), encoded by pdc:CDIF630_01367.

Carbon fixation pathways in prokaryotes
- Corrinoid + H+ + 5-Methyltetrahydrofolate <-> Methylcorrinoid + Tetrahydrofolate in the cytosol. 5-Methyltetrahydrofolate:Corrinoid Co-Methyltransferase (EC 2.1.1.-, 2.1.1.258, 2.3.1.169), encoded by cdf:CD630_07270.
- Succinyl-CoA + L-Malate <-> Malyl-CoA + Succinate in the cytosol. Succinyl-Coa:Malate Coa-Transferase (EC 2.8.3.-, 2.8.3.22), encoded by cau:Caur_0178.

Biosynthesis of vancomycin group antibiotics
- (S)-4-Hydroxymandelate + FMN <-> 4-Hydroxybenzoylformate + FMNH2 in the cytosol. rxn04482, encoded by pdc:CDIF630_01416 or pdc:CDIF630_02628.

dTDP-3-acetamido-alpha-D-fucose biosynthesis
- dTDP-3-amino-3,6-dideoxy-alpha-D-galactopyranose + 2-Oxoglutarate <-> TDP-3-keto-6-deoxy--alphaD-galactose + L-Glutamate in the cytosol. Dtdp-3-Amino-3,6-Dideoxy-Alpha-D-Galactopyranose:2-Oxoglutarate Aminotransferase (EC 2.6.1.90), encoded by ag:AAS55722.
- dTDP-4-oxo-6-deoxy-D-glucose <-> TDP-3-keto-6-deoxy--alphaD-galactose in the cytosol. Dtdp-4-Dehydro-6-Deoxy-Alpha-D-Glucopyranose:Dtdp-3-Dehydro-6-Deoxy-Alpha-D-Galactopyranose Isomerase (EC 5.3.2.3), encoded by ag:AAS55720.

vancomycin resistance I
- ATP + D-Alanine + D-Lactate <-> (2R)-2-(D-Alanyloxy)propanoic acid + ADP + Phosphate in the cytosol. D-Alanine:(R)-Lactate Ligase (Adp-Forming) (EC 6.1.2.1), encoded by efa:EF2294.

acetyl-CoA fermentation to butanoate II
- 3-Hydroxybutanoyl-CoA + NADP <-> NADPH + H+ + Acetoacetyl-CoA in the cytosol. (S)-3-Hydroxybutanoyl-CoA:NADP+ oxidoreductase (EC 1.1.1.157, 1.1.1.36), encoded by cdf:CD630_10580.

Carotenoid biosynthesis
- Lycopene -> gamma-Carotene in the cytosol. Lycopene Beta-Cyclase (EC 5.5.1.19), encoded by ava:Ava_4521.

N-Glycan biosynthesis
- Dolichyl phosphate + H+ + GDP-mannose <-> Dolichyl phosphate D-mannose + GDP in the cytosol. GDPmannose:dolichyl-phosphate O-beta-D-mannosyltransferase (EC 2.4.1.83), encoded by clg:Calag_0379 or hals:D7D81_14135.

Inositol phosphate metabolism
- (+)-chiro-inositol + NAD <-> (2R,3R,4S,5S,6R)-2,3,4,5,6-pentahydroxycyclohexanone + NADH + H+ in the cytosol. D-Chiro-Inositol:Nad+ Oxidoreductase (EC 1.1.1.18, 1.1.1.369), encoded by str:Sterm_4008 or phy:AJ81_08215.
- scyllo-Inositol + NADP <-> NADPH + H+ + 2-Inosose in the cytosol. scyllo-inositol:NADP+ oxidoreductase (EC 1.1.1.-, 1.1.1.371), encoded by cdf:CD630_28550.

Xylene degradation
- 2-Hydroxy-5-methyl-cis,cis-muconic semialdehyde + H2O -> 2-Hydroxy-cis-hex-2,4-dienoate + Formate + H+ in the cytosol. 2-Hydroxy-5-methyl-cis,cis-muconic-semialdehyde formylhydrolase (EC 3.7.1.9), encoded by pnp:IJ22_48610.

citrate lyase activation
- ATP + Dephospho-CoA <-> 2'-(5''-triphosphoribosyl)-3'-dephospho-CoA + Adenine in the cytosol. Atp:3'-Dephospho-Coa 5-Triphosphoribosyltransferase (EC 2.4.2.52, 2.7.8.25), encoded by auh:AWM75_07060.

Aminoacyl-tRNA biosynthesis
- Glu-tRNA(Gln) + H2O + ATP + L-Glutamine <-> Gln-tRNA(Gln) + ADP + Phosphate + L-Glutamate + H+ in the cytosol. Glu-Trna(Gln):L-Glutamine Amido-Ligase(Adp-Forming) (EC 6.3.5.7), encoded by meth:MBMB1_0186.

C5-Branched dibasic acid metabolism
- S-Citramalate + Succinyl-CoA <-> L-Citramalyl-CoA + Succinate in the cytosol. Succinyl-CoA:citramalate CoA-transferase (EC 2.8.3.7), encoded by cau:Caur_0178.

Geraniol degradation
- 3-Hydroxy-3-(4-methylpent-3-en-1-yl)glutaryl-CoA <-> 7-Methyl-3-oxo-6-octenoyl-CoA + Acetate in the cytosol. 3-Hydroxy-3-(4-Methylpent-3-En-1-Yl)Glutaryl-Coa Acetate-Lyase (7-Methyl-3-Oxooct-6-Enoyl-Coa-Forming) (EC 4.1.3.26, 4.1.3.4), encoded by cdc:CD196_0747.

mevalonate pathway II (archaea)
- 5-phosphomevalonate + H+ -> Isopentenyl phosphate + H2O + CO2 in the cytosol. phosphomevalonate decarboxylase, no gene assigned.

L-lysine biosynthesis I
- Pyruvate + L-Aspartate4-semialdehyde -> Dihydrodipicolinate + 2 H2O + H+ in the cytosol. L-Aspartate-4-Semialdehyde Hydro-Lyase (Adding Pyruvate And Cyclizing) (EC 4.2.1.52), no gene assigned.

iron reduction and absorption
- 2 Fe2+ [extracellular] <-> 2 Fe2+ [cytosol]. RXN-9458.ce, no gene assigned.

ATP biosynthesis
- H2O [extracellular] + ATP [cytosol] + 3 H+ [extracellular] <-> ADP [cytosol] + Phosphate [cytosol] + 4 H+ [cytosol]. Coupling Factors (F0, F1 And Cf1) (EC 3.6.3.14, 7.1.2.2), no gene assigned.

poly(ribitol phosphate) wall teichoic acid biosynthesis I (B. subtilis)
- Undecaprenyl diphospho N-acetyl-glucosamine + UDP-N-acetyl-D-mannosamine <-> N-Acetyl-beta-D-mannosaminyl-1,4-N-acetyl-D- glucosaminyldiphosphoundecaprenol + UDP in the cytosol. Udp-N-Acetyl-D-Mannosamine:N-Acetyl-Beta-D-Glucosaminyldiphosphoundecaprenol Beta-1,4-N-Acetylmannosaminyltransferase (EC 2.4.1.187), no gene assigned.

assimilatory sulfate reduction II
- 6 Oxidized-ferredoxins + 3 H2O + H2S <-> 6 Reduced-ferredoxins + 6 H+ + Sulfite in the cytosol. SULFITE-REDUCTASE-FERREDOXIN-RXN (EC 1.8.7.1), no gene assigned.

4-aminophenol degradation
- H2O + H+ + p-Aminophenol <-> NH3 + Quinol in the cytosol. benzene-1,4-diol synthase (EC 3.5.4.-), no gene assigned.

nitrate reduction I (denitrification)
- Nitrate [extracellular] + Nitrite [extracellular] <-> Nitrate [cytosol] + Nitrite [cytosol]. Trans-Rxn0-239.Cp, no gene assigned.

L-methionine biosynthesis IV (archaea)
- 3 H+ + H2S + L-Aspartate4-semialdehyde + 2 Reduced-ferredoxins <-> H2O + Homocysteine + 2 Oxidized-ferredoxins in the cytosol. rxn41427_c (EC 2.8.1.m), no gene assigned.

nitrogen fixation I (ferredoxin)
- 16 H2O + 16 ATP + N2 + 8 Reduced-ferredoxins <-> 16 ADP + 16 Phosphate + 2 NH3 + 6 H+ + H2 + 8 Oxidized-ferredoxins in the cytosol. NITROGENASE-RXN (EC 1.18.6.1), no gene assigned.

oleoresin monoterpene volatiles biosynthesis
- Geranyldiphosphate -> PPi + H+ + (-)-beta-Phellandrene in the cytosol. (-)-Beta-Phellandrene Synthase (EC 4.2.3.52), no gene assigned.

hydrogen production I
- NAD + 2 H2 + 2 Oxidized-ferredoxins <-> NADH + 3 H+ + 2 Reduced-ferredoxins in the cytosol. bifurcating [FeFe] hydrogenase (EC 1.12.1.4), no gene assigned.